Nitrogen cycle - Citrifermentans bremense
KEGG pathway gbn01310
Organism: Citrifermentans bremense (Prokaryotes > Bacteria > Thermodesulfobacteriota > Citrifermentans)
The steps and any description are KEGG's general ones. This genome's genes are matched to them by orthology.
Class: Pathway map

This map is essentially the same as map00910 Nitrogen metabolism, but an emphasis here is how chemical compounds are transformed as a biogeochemical cycle and how different microorganisms are involved in specific transformation processes represented by KEGG module M numbers. They include: nitrogen fixation of converting atmospheric nitrogen to ammonia by diazotrophs, such as Rhizobium and Klebsiella, nitrification or oxidation of ammonia to nitrite and nitrate by denitrifying bacteria, such as Nitrosospira, denitrification or reduction of nitrate ultimately to molecular nitrogen by denitrifying bacteria, such as Pseudomonas, dissimilatory nitrate reduction from nitrate to ammonia by many bacteria including Enterobacteria, and annamox or anaerobic ammonium oxidation for conversion of nitrite and ammonium ion directly to molecular nitrogen by certain Planctomycetota. In the nitrogen cycle, eukaryotes are involved only in the energy-consuming assimilatory nitrate reduction. More details of organism groups responsible for each transformation step can be viewed from Taxonomy mapping.

Reactions
  Nitrogen => Ammonia. 16 ATP + Nitrogen + 8 Reduced ferredoxin + 8 H+ + 16 H2O <=> 16 Orthophosphate + 16 ADP + 8 Oxidized ferredoxin + 2 Ammonia + Hydrogen (R05185, EC 1.18.6.1). Catalysed by nitrogenase iron protein NifH: GEOBRER4_24460; nitrogenase molybdenum-iron protein beta chain: nifK (GEOBRER4_11430), GEOBRER4_24320.
